Methionine Metabolism in an organism or community that the file does not name
Subsystem of bin_15_operams (gzampieri/coco_paper), a genome-scale metabolic model of an organism or community that the file does not name. It holds 15 reactions and 7 genes.
The model file names no subsystems; reactions are grouped by the subsystem or pathway that their identifiers have in BiGG, VMH, KEGG or MetaCyc, so a group may be only a fragment of its pathway.

reaction | equation | compartment | EC | gene rule | PMID
1 2 dihydroxy 3 keto 5 methylthiopentene dioxygenase  2 keto 4 methylthiobutyrate | O2 + 1 2 dihydroxy 3 keto 5 methylthiopentene → Formate + 2-keto-4-methylthiobutyrate | cytosol | - | - | -
Homoserine O trans acetylase | Acetyl-CoA + L-Homoserine ⇌ CoA + O Acetyl L homoserine | cytosol | 2.3.1.31 | bin_15_operams__1_212 or bin_15_operams__1_213 | -
O acetylhomoserine  thiol  lyase | Hydrogen sulfide + O Acetyl L homoserine → Acetate + H+ + L-Homocysteine | cytosol | 2.5.1.49 | bin_15_operams__1_213 | -
Adenosylhomocysteinase | S-Adenosyl-L-homocysteine + H2O ⇌ Adenosine + L-Homocysteine | cytosol | 3.3.1.1 | bin_15_operams__2_140 | -
Methionine synthase | 5-Methyltetrahydrofolate + L-Homocysteine → H+ + L-Methionine + 5,6,7,8-Tetrahydrofolate | cytosol | 2.1.1.13 | bin_15_operams__17_4 or bin_15_operams__9_86 | -
Methionine adenosyltransferase | ATP + H2O + L-Methionine → S-Adenosyl-L-methionine + Phosphate + Diphosphate | cytosol | 2.5.1.6 | bin_15_operams__28_20 | -
Cytosine 5 methyltransferase | S-Adenosyl-L-methionine + Cytosine ⇌ S-Adenosyl-L-homocysteine + H+ + 5-Methylcytosine | cytosol | 2.1.1.37 | - | -
Methionine oxidation (spontaneous) | Hydrogen peroxide + L-Methionine → H2O + L-Methionine Sulfoxide | cytosol | - | none (spontaneous) | -
L-methionine-S-oxide reductase | L-Methionine Sulfoxide + Reduced thioredoxin → H2O + L-Methionine + Oxidized thioredoxin | cytosol | 1.8.4.14 | bin_15_operams__10_11 | -
Methionine oxidation 2 (spontaneous) | Hydrogen peroxide + L-Methionine → H2O + L-methionine-R-sulfoxide | cytosol | - | none (spontaneous) | -
L-methionine-R-sulfoxide reductase | L-methionine-R-sulfoxide + Reduced thioredoxin → H2O + L-Methionine + Oxidized thioredoxin | cytosol | 1.8.4.14 | bin_15_operams__10_11 | -
Homoserine O-succinyltransferase | L-Homoserine + Succinyl-CoA → CoA + O-Succinyl-L-homoserine | cytosol | 2.3.1.46 | - | -
O-succinylhomoserine lyase (L-cysteine) | L-Cysteine + O-Succinyl-L-homoserine → L-Cystathionine + H+ + Succinate | cytosol | 2.5.1.48 | bin_15_operams__1_213 | -
Cystathionine b-lyase | L-Cystathionine + H2O → L-Homocysteine + Ammonium + Pyruvate | cytosol | 4.4.1.8 | bin_15_operams__1_213 | -
O-succinylhomoserine lyase (H2S) | Hydrogen sulfide + O-Succinyl-L-homoserine → H+ + L-Homocysteine + Succinate | cytosol | 2.5.1.48 | bin_15_operams__1_213 | -

Genes: bin_15_operams__2_140, bin_15_operams__1_213, bin_15_operams__1_212, bin_15_operams__28_20, bin_15_operams__17_4, bin_15_operams__9_86, bin_15_operams__10_11